One subsystem of Path2Models BMID000000142052, a genome-scale metabolic model of Oscillatoria acuminata PCC 6304: 25 reactions and 26 genes.
The model assigns no subsystems; reactions are grouped by the KEGG pathway of their KEGG reaction, so a group may be only a fragment of its pathway. Arrows are two-way because the pipeline did not curate directions.

- ATP + L-aspartate(1-) ⇌ 4-phosphonato-L-aspartic acid(2-) + ADP in the intracellular. ATP:L-aspartate 4-phosphotransferase (EC 2.7.2.4), encoded by Oscil6304_3322. KEGG R00480.
- H(+) + 4-phosphonato-L-aspartic acid(2-) + NADPH ⇌ L-aspartate 4-semialdehyde + NADP(+) + phosphate in the intracellular. L-Aspartate-4-semialdehyde:NADP+ oxidoreductase (phosphorylating) (EC 1.2.1.11), encoded by Oscil6304_1363. KEGG R02291.
- H(+) + NADH(2-) + L-aspartate 4-semialdehyde ⇌ L-homoserine zwitterion + NAD(+) in the intracellular. L-Homoserine:NAD+ oxidoreductase (EC 1.1.1.3), encoded by Oscil6304_0197. KEGG R01773.
- H(+) + L-aspartate 4-semialdehyde + NADPH ⇌ L-homoserine zwitterion + NADP(+) in the intracellular. L-homoserine:NADP+ oxidoreductase (EC 1.1.1.3), encoded by Oscil6304_0197. KEGG R01775.
- CoA + O-acetyl-L-homoserine zwitterion ⇌ acetyl-CoA(4-) + L-homoserine zwitterion in the intracellular. Acetyl-CoA:L-homoserine O-acetyltransferase (EC 2.3.1.31), encoded by Oscil6304_2261. KEGG R01776.
- CoA + O-acetyl-L-serine zwitterion ⇌ acetyl-CoA(4-) + L-serine in the intracellular. acetyl-CoA:L-serine O-acetyltransferase (EC 2.3.1.30), encoded by Oscil6304_5798. KEGG R00586.
- H(+) + NADH(2-) + 3-mercaptopyruvate ⇌ NAD(+) + 3-Mercaptolactate in the intracellular. 3-Mercaptolactate:NAD+ oxidoreductase (EC 1.1.1.27), encoded by Oscil6304_5299. KEGG R03104.
- H2O + 5-(methylsulfanyl)-2,3-dioxopentyl phosphate(2-) ⇌ H(+) + 1,2-dihydroxy-3-keto-5-methylthiopentene + phosphate in the intracellular. 2-hydroxy-5-(methylthio)-3-oxopent-1-enyl phosphate phosphohydrolase (EC 3.1.3.77, 3.1.3.87), encoded by Oscil6304_0742. KEGG R07394, R07395.
- S-methyl-5-thio-alpha-D-ribose 1-phosphate(2-) ⇌ S-methyl-5-thio-D-ribulose 1-phosphate(2-) in the intracellular. 5-Methylthio-5-deoxy-D-ribose-1-phosphate ketol-isomerase (EC 5.3.1.23), encoded by Oscil6304_0660. KEGG R04420.
- adenine + S-methyl-5-thio-alpha-D-ribose 1-phosphate(2-) ⇌ 5'-S-methyl-5'-thioadenosine + phosphate in the intracellular. S-methyl-5'-thioadenosine:phosphate S-methyl-5-thio-alpha-D-ribosyl-transferase (EC 2.4.2.28), encoded by Oscil6304_0927. KEGG R01402.
- S-adenosyl-L-homocysteine + H2O ⇌ homocysteine zwitterion + adenosine in the intracellular. S-Adenosyl-L-homocysteine hydrolase (EC 3.3.1.1), encoded by Oscil6304_3340. KEGG R00192.
- L-methionine zwitterion + (6S)-5,6,7,8-tetrahydrofolate ⇌ homocysteine zwitterion + 5-methyltetrahydrofolate(2-) in the intracellular. 5-Methyltetrahydrofolate:L-homocysteine S-methyltransferase (EC 2.1.1.13, 2.1.1.14), encoded by Oscil6304_4483. KEGG R00946.
- O-acetyl-L-homoserine zwitterion + hydrogen sulfide ⇌ homocysteine zwitterion + acetate in the intracellular. O-acetyl-L-homoserine:hydrogen sulfide S-(3-amino-3-carboxypropyl)transferase (EC 2.5.1.49, 4.2.99.10, 4.2.99.8), encoded by Oscil6304_2262. KEGG R01287.
- acetate + L-cysteine zwitterion ⇌ O-acetyl-L-serine zwitterion + hydrogen sulfide in the intracellular. O3-acetyl-L-serine:hydrogen-sulfide 2-amino-2-carboxyethyltransferase (EC 2.5.1.47, 2.5.1.49, 2.5.1.65, 4.2.99.8), encoded by Oscil6304_1829 or Oscil6304_2916. KEGG R00897.
- H(+) + thioredoxin + trioxidosulfanidosulfate(1-) + O-acetyl-L-homoserine zwitterion ⇌ homocysteine zwitterion + thioredoxin disulfide + acetate + HSO(3)(-) in the intracellular. O-acetyl-L-homoserine acetate-lyase (L-homocysteine forming) (EC 2.5.1.49), encoded by Oscil6304_2262. KEGG R02026.
- H(+) + S-adenosyl-L-homocysteine + L-methionine zwitterion ⇌ homocysteine zwitterion + S-adenosyl-L-methionine in the intracellular. S-Adenosyl-L-methionine:L-homocysteine S-methyltransferase (EC 2.1.1.-, 2.1.1.10), encoded by Oscil6304_4483. KEGG R00650.
- H2O + ATP + L-methionine zwitterion ⇌ diphosphate(3-) + S-adenosyl-L-methionine + phosphate in the intracellular. ATP:L-methionine S-adenosyltransferase (EC 2.5.1.6), encoded by Oscil6304_2495. KEGG R00177.
- H(+) + a DNA 5-methylcytosine + S-adenosyl-L-homocysteine ⇌ DNA-Cytosines + S-adenosyl-L-methionine in the intracellular. S-Adenosyl-L-methionine:DNA (cytosine-5-)-methyltransferase (EC 2.1.1.37), encoded by Oscil6304_1224 or Oscil6304_1315 or Oscil6304_2459 or Oscil6304_2561 or Oscil6304_3343 or Oscil6304_3429 or Oscil6304_4585 or Oscil6304_4875 or Oscil6304_5673. KEGG R04858.
- homocysteine zwitterion + betaine ⇌ N,N-dimethylglycine zwitterion + L-methionine zwitterion in the intracellular. Trimethylaminoacetate:L-homosysteine S-methyltransferase (EC 2.1.1.5), encoded by Oscil6304_4483. KEGG R02821.
- homocysteine zwitterion + 5-methyltetrahydropteroyltri-L-glutamate(4-) ⇌ tetrahydropteroyltri-L-glutamate(4-) + L-methionine zwitterion in the intracellular. 5-Methyltetrahydropteroyltri-L-glutamate:L-homocysteine S-methyltransferase (EC 2.1.1.14), encoded by Oscil6304_4483. KEGG R04405.
- pyruvate + trioxidosulfanidosulfate(1-) ⇌ 3-mercaptopyruvate + HSO(3)(-) in the intracellular. 3-Mercaptopyruvate:cyanide sulfurtransferase (EC 2.8.1.2), encoded by Oscil6304_4937. KEGG R03105.
- 2-oxoglutarate + L-cysteine zwitterion ⇌ 3-mercaptopyruvate + glutamate(1-) in the intracellular. L-cysteine:2-oxoglutarate aminotransferase (EC 2.6.1.1), encoded by Oscil6304_1401. KEGG R00896.
- 2-oxoglutarate + L-cysteine zwitterion ⇌ 3-mercaptopyruvate + L-glutamate in the intracellular. L-Cysteine:2-oxoglutarate aminotransferase (EC 2.6.1.1, 2.6.1.3), encoded by Oscil6304_1401. KEGG R00895.
- 2-oxoglutarate + L-cysteate(1-) ⇌ 3-sulfonatopyruvate(2-) + L-glutamate in the intracellular. L-cysteate:2-oxoglutarate aminotransferase (EC 2.6.1.1), encoded by Oscil6304_1401. KEGG R02433.
- 2-oxoglutarate + 3-sulfino-L-alanine ⇌ 3-sulfinyl-pyruvate + L-glutamate in the intracellular. 3-sulfino-L-alanine:2-oxoglutarate aminotransferase (EC 2.6.1.-, 2.6.1.1), encoded by Oscil6304_1401. KEGG R02619.

Subsystem: Cysteine and methionine metabolism